Pathway: Cationic antimicrobial peptide (CAMP) resistance - Pseudomonas aeruginosa B136-33
KEGG pathway psg01503
Organism: Pseudomonas aeruginosa B136-33 (Prokaryotes > Bacteria > other Gammaproteobacteria > Pseudomonas)
Derived from the reference map by orthology, which does not show that the pathway is active here.
Class: Human Diseases > Drug resistance: antimicrobial

Cationic antimicrobial peptides (CAMPs) play an important role in host defense against microbial infection and are key components of the innate immune response. These are found among all classes of life ranging from prokaryotes to humans. In addition to the natural peptides, thousands of synthetic variants have been produced. CAMPs weaken the integrity of the bacterial inner and outer membranes and subsequently kill bacterial cells. On the other hand, bacteria have developed a number of mechanisms against CAMPs. These resistance mechanisms include decreased affinity to CAMPs by substitution of anionic cell surface constituents with cationic molecules; biosynthesis and crosslinking of cell envelope components; external trapping mechanisms that bind or neutralize the CAMPs by direct secretion of proteins, or the release of CAMPs binding molecules from the host cell surface; membrane efflux pumps; and production of peptidases.

Interactions and regulation (reference wiring, genes placed by orthology):
C18G peptide activates G655_19350 [phoQ].
G655_19350 [phoQ] activates G655_19355 [phoP].
G655_19355 [phoP] induces expression of G655_07040 [arnB], G655_07035 [arnC], G655_07030 [arnA], G655_07025 [arnD], arnT, G655_07015 [arnE] and G655_07010 [arnF].
Polymyxin B (INN)/Colistin (INN) activates G655_16165 [parS].
G655_16165 [parS] activates G655_16160 [parR].
G655_16160 [parR] induces expression of G655_07040 [arnB], G655_07035 [arnC], G655_07030 [arnA], G655_07025 [arnD], arnT, G655_07015 [arnE] and G655_07010 [arnF].
G655_06175 [lasB] inhibits LL-37.
G655_18925 [prtC] inhibits LL-37.
G655_08815 [cpxR] induces expression of G655_26080 [amiABC]/G655_29105 [amiABC], G655_10535 [ldtA_B_C_E], G655_21535 [degP] and G655_28855 [dsbA].
G655_02165 [acrA]/G655_22495 [acrA] binds G655_02170 [acrB]/G655_22500 [acrB].
The complex of G655_02165 [acrA]/G655_22495 [acrA] + G655_02170 [acrB]/G655_22500 [acrB] binds G655_03980 [tolC]/G655_24195 [tolC]/G655_26215 [tolC].
G655_06575 [lpxA] activates KDO2-lipid A.

Genes:
G655_19350: two-component sensor PhoQ [K07637; EC 2.7.13.3]
G655_19355: two-component response regulator PhoP [K07660]
G655_16165: putative two-component sensor [K18072; EC 2.7.13.3]
G655_16160: putative two-component response regulator [K18073]
G655_07040: UDP-4-amino-4-deoxy-L-arabinose--oxoglutarate aminotransferase [K07806; EC 2.6.1.87]
G655_07035: glycosyl transferase [K10012; EC 2.4.2.53]
G655_07030: bifunctional UDP-glucuronic acid decarboxylase/UDP-4-amino-4-deoxy-L-arabinose formyltransferase [K10011; EC 2.1.2.13, 1.1.1.305]
G655_07025: 4-deoxy-4-formamido-L-arabinose-phosphoundecaprenol deformylase ArnD [K13014; EC 3.5.1.-]
arnT (G655_07020): 4-amino-4-deoxy-L-arabinose transferase [K07264; EC 2.4.2.43]
G655_07015: inner membrane protein [K12962]
G655_07010: 4-amino-4-deoxy-L-arabinose-phosphoundecaprenol flippase subunit ArnF [K12963]
G655_08210: hypothetical protein [K03760; EC 2.7.8.43]
G655_15250: hypothetical protein [K03760; EC 2.7.8.43]
G655_06175: elastase [K01399; EC 3.4.24.26]
G655_18925: alkaline metalloproteinase [K01406; EC 3.4.24.40]
G655_08815: two-component response regulator [K07662]
G655_26080: N-acetylmuramoyl-L-alanine amidase [K01448; EC 3.5.1.28]
G655_29105: N-acetylmuramoyl-L-alanine amidase [K01448; EC 3.5.1.28]
G655_10535: ErfK/YbiS/YcfS/YnhG family protein [K19236]
G655_21535: serine protease MucD [K04771; EC 3.4.21.107]
G655_28855: thiol:disulfide interchange protein DsbA [K03673; EC 1.8.4.15]
G655_08665: peptidyl-prolyl cis-trans isomerase
G655_02165: RND multidrug efflux membrane fusion protein [K03585]
G655_22495: putative Resistance-Nodulation-Cell Division (RND) efflux membrane fusion protein [K03585]
G655_02170: RND multidrug efflux transporter MexB [K18138]
G655_22500: multidrug efflux protein [K18138]
G655_03980: putative outer membrane protein [K12340]
G655_24195: putative outer membrane protein [K12340]
G655_26215: outer membrane protein [K12340]
G655_06575: UDP-N-acetylglucosamine acyltransferase [K00677; EC 2.3.1.129]
G655_20755: hypothetical protein [K14205; EC 2.3.2.3]
